One subsystem of Path2Models BMID000000142247, a genome-scale metabolic model of Phaeobacter gallaeciensis (strain 2.10): 10 reactions and 10 genes.
The model assigns no subsystems; reactions are grouped by the KEGG pathway of their KEGG reaction, so a group may be only a fragment of its pathway. Arrows are two-way because the pipeline did not curate directions.

- (KDO)2-(lauroyl)-lipid IVA + holo-[acyl-carrier protein] <=> a dodecanoyl-[acp] + (KDO)2-lipid IVA in the intracellular. R05146 (EC 2.3.1.-), encoded by PGA2_c17900.
- H(+) + CMP + (KDO)2-lipid IVA <=> (KDO)-lipid IVA + CMP-3-deoxy-D-manno-octulosonate in the intracellular. CMP-3-deoxy-D-manno-oct-2-ulosonate:(KDO)-lipid IVA 3-deoxy-D-manno-oct-2-ulosonate transferase (EC 2.4.99.13), encoded by PGA2_c10060 or PGA2_c31760.
- H(+) + diphosphate(3-) + CMP-3-deoxy-D-manno-octulosonate <=> CTP(3-) + 3-deoxy-D-manno-octulosonate in the intracellular. CTP:3-deoxy-D-manno-octulosonate cytidylyltransferase (EC 2.7.7.38), encoded by PGA2_c32700.
- H(+) + (KDO)-lipid IVA + CMP <=> lipid IVA(4-) + CMP-3-deoxy-D-manno-octulosonate in the intracellular. CMP-3-deoxy-D-manno-oct-2-ulosonate:lipid IVA 3-deoxy-D-manno-oct-2-ulosonate transferase (EC 2.4.99.12), encoded by PGA2_c10060 or PGA2_c31760.
- H(+) + lipid IVA(4-) + ADP <=> lipid A disaccharide + ATP in the intracellular. ATP:2,3,2',3'-tetrakis(3-hydroxytetradecanoyl)-D-glucosaminyl-beta-D-1,6-glucosaminyl-alpha-phosphate 4-O'-phosphotransferase (EC 2.7.1.130), encoded by PGA2_c31770.
- H(+) + lipid A disaccharide + UDP <=> UDP-2,3-bis(3-hydroxytetradecanoyl)-D-glucosamine(2-) + lipid X(2-) in the intracellular. UDP-2,3-bis(3-hydroxytetradecanoyl)glucosamine:2,3-bis-(3-hydroxytetradecanoyl)-alpha-D-glucosaminyl-1-phosphate 2,3-bis(3-hydroxytetradecanoyl)-glucosaminyltransferase (EC 2.4.1.182), encoded by PGA2_c14220.
- UDP-2,3-bis(3-hydroxytetradecanoyl)-D-glucosamine(2-) + holo-[acyl-carrier protein] <=> (3R)-3-Hydroxytetradecanoyl-[acyl-carrier protein] + UDP-3-O-[(3R)-3-hydroxytetradecanoyl]-D-glucosamine(1-) in the intracellular. (3R)-3-hydroxymyristoyl-[acyl-carrier protein]:UDP-3-O-[(3R)-3-hydroxymyristoyl]-alpha-D-glucosamine N-acetyltransferase (EC 2.3.1.191), encoded by PGA2_c15840.
- UDP-3-O-[(3R)-3-hydroxytetradecanoyl]-N-acetyl-alpha-D-glucosamine + holo-[acyl-carrier protein] <=> (3R)-3-Hydroxytetradecanoyl-[acyl-carrier protein] + UDP-N-acetyl-alpha-D-glucosamine(2-) in the intracellular. (R)-3-Hydroxytetradecanoly-[acyl-carrier-protein]:UDP-N-acetyl-glucosamine 3-O-(3-hydroxytetradecanoyl)transferase (EC 2.3.1.129), encoded by PGA2_c14200.
- H2O + UDP-3-O-[(3R)-3-hydroxytetradecanoyl]-N-acetyl-alpha-D-glucosamine <=> UDP-3-O-[(3R)-3-hydroxytetradecanoyl]-D-glucosamine(1-) + acetate in the intracellular. UDP-3-O-[(3R)-3-hydroxymyristoyl]-N-acetylglucosamine amidohydrolase (EC 3.5.1.108), encoded by PGA2_c09590.
- D-arabinose 5-phosphate + H2O + phosphoenolpyruvate <=> 8-phosphonato-3-deoxy-D-manno-oct-2-ulosonate(3-) + phosphate in the intracellular. phosphoenolpyruvate:D-arabinose-5-phosphate C-(1-carboxyvinyl)transferase (phosphate-hydrolysing, 2-carboxy-2-oxoethyl-forming) (EC 2.5.1.55, 4.1.2.16), encoded by PGA2_c22360.

Genes: PGA2_c32700, PGA2_c31770, PGA2_c14220, PGA2_c17900, PGA2_c10060, PGA2_c31760, PGA2_c22360, PGA2_c15840, PGA2_c09590, PGA2_c14200

Subsystem: Lipopolysaccharide biosynthesis